One subsystem of AGORA2 Klebsiella pneumoniae UHKPC23, a genome-scale metabolic model of Klebsiella pneumoniae UHKPC23, version 2.01: 13 reactions and 28 genes.
Reactions are grouped by the subsystem they have in other AGORA2 strains.

1. Alanyl Aminopeptidase (Cys-Gly), EC 3.4.11.1, 3.4.11.2, 3.4.11.23, 3.4.13.-, 3.4.13.18
   L-cysteinylglycine + H2O => L-cysteine + Glycine  (cytoplasm)
   Genes: WP_002904806.1 or HK30_RS21925 or HK30_RS09815 or HK30_RS22480 or HK30_RS13650 or HK30_RS19420 or HK30_RS17115 or HK30_RS03315 or WP_002913953.1 or HK30_RS17115

2. Gamma-Glutamylcysteine Synthetase, EC 6.3.2.2
   ATP + L-cysteine + L-glutamate => ADP + gamma-L-Glutamyl-L-cysteine + H+ + phosphate  (cytoplasm)
   Genes: WP_002914353.1 or HK30_RS09305

3. Glutathione Synthetase, EC 6.3.2.3
   ATP + gamma-L-Glutamyl-L-cysteine + Glycine => ADP + Reduced glutathione + H+ + phosphate  (cytoplasm)
   Genes: HK30_RS14910

4. Glutathione: 15-HPETE oxidoreductase
   15(S)-HPETE(1-) + 2 Reduced glutathione <=> Oxidized glutathione + H2O + (15S)-15-Hydroxy-5,8,11-cis-13-trans-eicosatetraenoate  (cytoplasm)
   Genes: WP_002901230.1 or WP_002909084.1 or HK30_RS05800

5. glutathione disulfide reductase, EC 1.8.1.7
   2 Reduced glutathione + NADP+ <=> Oxidized glutathione + H+ + NADPH  (cytoplasm)
   Genes: HK30_RS15680

6. Glutathione Peroxidase, EC 1.11.1.9
   2 Reduced glutathione + Hydrogen peroxide => Oxidized glutathione + 2 H2O  (cytoplasm)
   Genes: HK30_RS05800 or WP_002909084.1 or WP_002901230.1 or WP_002909084.1 or HK30_RS05800 or WP_002901230.1

7. Glutathione:poly(4-glutamyl-cysteinyl)glycine 4-glutamylcysteinyltransferase
   (gamma-Glutamylcysteine)n-glycine + Reduced glutathione <=> [Glu(-Cys)]n+1-Gly + Glycine  (cytoplasm)
   Genes: WP_004151413.1 or WP_004151873.1

8. (5-L-Glutamyl)-L-Amino-Acid 5-Glutamyltransferase (Cyclizing), EC 2.3.2.4
   gamma-L-Glutamyl-L-cysteine => 5-oxoprolinate + L-cysteine  (cytoplasm)
   Genes: WP_002886724.1 or WP_002910650.1

9. 5-Oxoproline Amidohydrolase (ATP-Hydrolysing) (Ir), EC 3.5.2.9
   5-oxoprolinate + ATP + 2 H2O => ADP + L-glutamate + H+ + phosphate  (cytoplasm)
   Genes: HK30_RS14870 or WP_002916572.1 or WP_004151024.1

10. (5-Glutamyl)-peptide:amino-acid 5-glutamyltransferase, EC 2.3.2.2
   L-3-Cyanoalanine + L-glutamate + H+ <=> gamma-Glutamyl-beta-cyanoalanine + H2O  (cytoplasm)
   Genes: HK30_RS12590 or HK30_RS16550

11. (5-Glutamyl)-peptide:amino-acid 5-glutamyltransferase, EC 2.3.2.2
   L-3-Cyanoalanine + L-glutamate + 2 H+ => gamma-Glutamyl-3-aminopropiononitrile + CO2 + H2O  (cytoplasm)
   Genes: HK30_RS16550 or HK30_RS12590

12. Gamma-glutamyltransferase, EC 2.3.2.2
   L-cysteinylglycine + L-glutamate => Reduced glutathione + H2O  (cytoplasm)
   Genes: HK30_RS16550 or HK30_RS12590

13. trypanothione:hydroperoxide oxidoreductase
   N1,N8-Bis(glutathionyl)spermidine + Hydroperoxide <=> H2O + ROH + Trypanothione disulfide  (cytoplasm)
   Genes: WP_002906030.1 or WP_002913805.1 or WP_002890386.1

Genes: HK30_RS12590, HK30_RS16550, WP_002904806.1, HK30_RS21925, HK30_RS09815, HK30_RS22480, HK30_RS13650, HK30_RS19420, HK30_RS17115, HK30_RS03315, WP_002913953.1, WP_002914353.1, HK30_RS09305, WP_002901230.1, WP_002909084.1, HK30_RS05800, HK30_RS15680, HK30_RS14910, HK30_RS14870, WP_002916572.1, WP_004151024.1, WP_004151413.1, WP_004151873.1, WP_002906030.1, WP_002913805.1, WP_002890386.1, WP_002886724.1, WP_002910650.1

Subsystem: Glutathione metabolism